One subsystem of 105841.0 (lanl/friendlyNets), a genome-scale metabolic model of Anaerostipes caccae: 5 reactions and 19 genes.
The model file names no subsystems; reactions are grouped by the subsystem or pathway that their identifiers have in BiGG, VMH, KEGG or MetaCyc, so a group may be only a fragment of its pathway.

- NAD + Glycerol ⇌ Glycerone + NADH + H+ in the cytosol. glycerol:NAD+ 2-oxidoreductase (EC 1.1.1.6), encoded by UBS41455.1 or UBS41104.1 or UBS44162.1.
- ATP + Glycerone → ADP + H+ + Glycerone-phosphate in the cytosol. ATP:glycerone phosphotransferase (EC 2.7.1.29), encoded by UBS41154.1 or UBS43716.1 or UBS43591.1 or UBS43714.1 or UBS43590.1.
- ATP + Glycerol → ADP + H+ + Glycerol-3-phosphate in the cytosol. ATP:glycerol 3-phosphotransferase (EC 2.7.1.30), encoded by UBS41329.1.
- NAD + Glycerol ⇌ NADH + H+ + D-Glyceraldehyde in the cytosol. Glycerol:NAD+ oxidoreductase (EC 1.1.1.-, 1.1.1.1, 1.1.1.21), encoded by UBS41085.1 or UBS43296.1 or UBS42349.1 or UBS42974.1 or UBS41386.1 or UBS42520.1 or UBS41362.1 or UBS41090.1 or UBS41343.1.
- H2O + NAD + D-Glyceraldehyde → NADH + 2 H+ + Glycerate in the cytosol. D-Glyceraldehyde:NAD+ oxidoreductase (EC 1.2.1.3), encoded by UBS42424.1.

Genes: UBS41455.1, UBS41104.1, UBS44162.1, UBS41329.1, UBS41085.1, UBS43296.1, UBS42349.1, UBS42974.1, UBS41386.1, UBS42520.1, UBS41362.1, UBS41090.1, UBS41343.1, UBS41154.1, UBS43716.1, UBS43591.1, UBS43714.1, UBS43590.1, UBS42424.1

Subsystem: Glycerolipid metabolism